A KEGG organism pathway
Organism: Shigella dysenteriae Sd197 (Prokaryotes > Bacteria > Enterobacteria > Shigella)
The steps and any description are KEGG's general ones. This genome's genes are matched to them by orthology.

[Genes]
  fadD (SDY_1709): acyl-CoA synthetase [K01897; EC 6.2.1.3]
  yjaD (SDY_3730): conserved hypothetical protein [K03426; EC 3.6.1.22]
  icdA (SDY_2016): isocitrate dehydrogenase [K00031; EC 1.1.1.42]
  sodC (SDY_1870): superoxide dismutase precursor (Cu-Zn) [K04565; EC 1.15.1.1]
  sodB (SDY_1882): superoxide dismutase, iron [K04564; EC 1.15.1.1]
  sodA (SDY_3838): superoxide dismutase, manganese [K04564; EC 1.15.1.1]

The pathway described above: Peroxisome - Shigella dysenteriae Sd197
KEGG pathway sdy04146
Class: Cellular Processes > Transport and catabolism
